Pathway: Chloroalkane and chloroalkene degradation - Yersinia enterocolitica subsp. palearctica 105.5R(r) (serotype:O:9)
KEGG pathway yep00625
Organism: Yersinia enterocolitica subsp. palearctica 105.5R(r) (serotype:O:9) (Prokaryotes > Bacteria > Enterobacteria > Yersinia)
Genes are placed on KEGG's reference pathway by orthology. The organism may not use every step.
Class: Metabolism > Xenobiotics biodegradation and metabolism

Reactions
* trans-3-Chloro-2-propene-1-ol => trans-3-Chloroallyl aldehyde. trans-3-Chloro-2-propene-1-ol + NAD+ <=> trans-3-Chloroallyl aldehyde + NADH + H+ (R05233, EC 1.1.1.1). Catalysed by S-(hydroxymethyl)glutathione dehydrogenase / alcohol dehydrogenase: YE105_C1459; acetaldehyde dehydrogenase / alcohol dehydrogenase: YE105_C2281.
* cis-3-Chloro-2-propene-1-ol => cis-3-Chloroallyl aldehyde. cis-3-Chloro-2-propene-1-ol + NAD+ <=> cis-3-Chloroallyl aldehyde + NADH + H+ (R05234, EC 1.1.1.1). Catalysed by S-(hydroxymethyl)glutathione dehydrogenase / alcohol dehydrogenase: YE105_C1459; acetaldehyde dehydrogenase / alcohol dehydrogenase: YE105_C2281.
